filtered-Reactions.tbl (DriesClose/Validation-PaRMMoSaHN): sulfolactate degradation III
Organism: an organism or community that the file does not name
7 reactions and 2 genes.

- 2-Oxoglutarate + L-Aspartate <-> L-Glutamate + Oxaloacetate in the cytosol. L-Aspartate:2-oxoglutarate aminotransferase (EC 2.6.1.1), encoded by OCPOBL_02380 or OCPOBL_04985.
- 2-Oxoglutarate + L-Phenylalanine <-> L-Glutamate + Phenylpyruvate in the cytosol. L-Phenylalanine:2-oxoglutarate aminotransferase (EC 2.6.1.1, 2.6.1.57, 2.6.1.27), encoded by OCPOBL_02380 or OCPOBL_04985.
- 2-Oxoglutarate + L-Tyrosine <-> L-Glutamate + p-hydroxyphenylpyruvate in the cytosol. L-Tyrosine:2-oxoglutarate aminotransferase (EC 2.6.1.1), encoded by OCPOBL_02380 or OCPOBL_04985.
- 2-Oxoglutarate + L-Cysteine <-> L-Glutamate + Mercaptopyruvate in the cytosol. L-Cysteine:2-oxoglutarate aminotransferase (EC 2.6.1.1), encoded by OCPOBL_02380 or OCPOBL_04985.
- 2-Oxoglutarate + L-Cysteate <-> L-Glutamate + 3-Sulfopyruvate in the cytosol. L-Cysteate:2-oxoglutarate aminotransferase (EC 2.6.1.1), encoded by OCPOBL_02380 or OCPOBL_04985.
- 2-Oxoglutarate + 3-Sulfinoalanine <-> L-Glutamate + 3-Sulfinopyruvate in the cytosol. 3-Sulfino-L-alanine:2-oxoglutarate aminotransferase (EC 2.6.1.1), encoded by OCPOBL_02380 or OCPOBL_04985.
- 2-Oxoglutarate + (2S,4R)-2-amino-4-hydroxypentanedioate <-> L-Glutamate + (2R)-2-hydroxy-4-oxopentanedioate in the cytosol. L-erythro-4-Hydroxyglutamate:2-oxoglutarate aminotransferase (EC 2.6.1.1), encoded by OCPOBL_02380 or OCPOBL_04985.